De Novo Triacylglycerol Biosynthesis TG(i-21:0/i-14:0/i-15:0) (SMP0111439, PW112482)

Organism: Bos taurus
Category: Metabolite Pathway / Metabolic
Propagated by homology from SMP0041309

Summary:
A triglyceride (TG, triacylglycerol, TAG, or triacylglyceride) is an ester derived from glycerol and three fatty acids. Triglycerides are the main constituents of body fat in humans and other animals, as well as vegetable fat. They are also present in the blood to enable the bidirectional transference of adipose fat and blood glucose from the liver, and are a major component of human skin oils (Wikipedia). De novo biosynthesis of triglycerides is also known as the phosphatidic acid pathway, and it is mainly associated with the liver and adipose tissue. All membrane-localized enzymes are coloured dark green in the image. First, dihydroxyacetone phosphate (or glycerone phosphate) from glycolysis is used by the cytosolic enzyme glycerol-3-phosphate dehydrogenase [NAD(+)] to synthesize sn-glycerol 3-phosphate. Second, the mitochondrial outer membrane enzyme glycerol-3-phosphate acyltransferase esterifies an acyl-group to the sn-1 position of sn-glycerol 3-phosphate to form 1-acyl-sn-glycerol 3-phosphate (lysophosphatidic acid or LPA). The next three steps are localized to the endoplasmic reticulum membrane. The enzyme 1-acyl-sn-glycerol-3-phosphate acyltransferase converts LPA into phosphatidic acid (1,2-diacyl-sn-glycerol 3-phosphate) by esterifying an acyl-group to the sn-2 position of the glycerol backbone. Next, magnesium-dependent phosphatidate phosphatase catalyzes the conversion of phosphatidic acid into diacylglycerol. Last, the enzyme diacylglycerol O-acyltransferase synthesizes triacylglycerol from diacylglycerol and a fatty acyl-CoA.

Proteins:
Glycerol-3-phosphate dehydrogenase [NAD(+)], cytoplasmic (GPD1, Q5EA88); Dihydroxyacetone phosphate acyltransferase (GNPAT, A4IF87); Lipin 1 (LPIN1, E1BPE8); Diacylglycerol O-acyltransferase 1 (DGAT1, Q8MK44); 1-acyl-sn-glycerol-3-phosphate acyltransferase alpha (AGPAT1, Q95JH2)

Metabolites:
Coenzyme A; DG(i-21:0/i-14:0/0:0); Dihydroxyacetone phosphate; Glycerol 3-phosphate; Hydrogen Ion; Isoheneicosanoyl-CoA; Isopentadecanoyl-CoA; Isotetradecanoyl-CoA; LPA(i-21:0/0:0); NAD; NADH; PA(i-21:0/i-14:0); Phosphate; TG(i-21:0/i-14:0/i-15:0); Water

Steps:
1. NADH + Dihydroxyacetone phosphate + Hydrogen Ion => NAD + Glycerol 3-phosphate; catalyst: Glycerol-3-phosphate dehydrogenase [NAD(+)], cytoplasmic (GPD1)
2. Isoheneicosanoyl-CoA + Glycerol 3-phosphate => Coenzyme A + LPA(i-21:0/0:0); catalyst: Dihydroxyacetone phosphate acyltransferase (GNPAT)
3. Transport: LPA(i-21:0/0:0) [Mitochondrial Outer Membrane] => LPA(i-21:0/0:0) [Endoplasmic Reticulum Membrane]
4. LPA(i-21:0/0:0) + Isotetradecanoyl-CoA => Coenzyme A + PA(i-21:0/i-14:0); catalyst: 1-acyl-sn-glycerol-3-phosphate acyltransferase alpha (AGPAT1)
5. Water + PA(i-21:0/i-14:0) => DG(i-21:0/i-14:0/0:0) + Phosphate; catalyst: Lipin 1 (LPIN1)
6. Isopentadecanoyl-CoA + DG(i-21:0/i-14:0/0:0) => Coenzyme A + TG(i-21:0/i-14:0/i-15:0); catalyst: Diacylglycerol O-acyltransferase 1 (DGAT1)

Linked pathways:
Glycolysis via Dihydroxyacetone phosphate

References:
PMID 8944226, PMID 16305752, PMID 11860120, PMID 19393038, PMID 11827942, PMID 12077321